Chloroalkane and chloroalkene degradation in Escherichia coli O7:K1 (strain IAI39 / ExPEC)
Subsystem of Path2Models BMID000000140412, a genome-scale metabolic model of Escherichia coli O7:K1 (strain IAI39 / ExPEC). It holds 4 reactions and 6 genes.
The model assigns no subsystems; reactions are grouped by the KEGG pathway of their KEGG reaction, so a group may be only a fragment of its pathway. Arrows are two-way because the pipeline did not curate directions.

reaction | equation | compartment | EC | gene rule | PMID
trans-3-Chloro-2-propene-1-ol:NAD+ oxidoreductase | H(+) + NADH(2-) + trans-3-Chloroallyl aldehyde <-> 3-chloroprop-2-en-1-ol + NAD(+) | intracellular | 1.1.1.1 | ECIAI39_0322 or ECIAI39_1575 or ECIAI39_1742 or ECIAI39_4107 | -
cis-3-chloro-2-propene-1-ol:NAD+ oxidoreductase | H(+) + NADH(2-) + cis-3-Chloroallyl aldehyde <-> cis-3-chloroprop-2-en-1-ol + NAD(+) | intracellular | 1.1.1.1 | ECIAI39_0322 or ECIAI39_1575 or ECIAI39_1742 or ECIAI39_4107 | -
toluene dioxygenase | 4 H(+) + 3 Cl(-) + glyoxylate + NAD(+) <-> H(+) + NADH(2-) + trichloroethene + H2O + dioxygen | intracellular | 1.14.12.11 | ECIAI39_2741 or ECIAI39_2743 | -
toluene dioxygenase | 5 H(+) + 2 formate + 3 Cl(-) + NAD(+) <-> H(+) + NADH(2-) + trichloroethene + 2 H2O + dioxygen | intracellular | 1.14.12.11 | ECIAI39_2741 or ECIAI39_2743 | -